Cofactor and Prosthetic Group Biosynthesis in an organism or community that the file does not name (part 2 of 2)
Subsystem of 161 (SBRG/bigg_models), a genome-scale metabolic model of an organism or community that the file does not name. It holds 220 reactions and 172 genes.

105. O-Phospho-4-hydroxy-L-threonine:2-oxoglutarate aminotransferase, EC 2.6.1.52
   2-Oxo-3-hydroxy-4-phosphobutanoate + L-Glutamate <-> 2-Oxoglutarate + O-Phospho-4-hydroxy-L-threonine  (cytosol)
   Genes: SDY_2354

106. 2-succinyl-5-enolpyruvyl-6-hydroxy-3-cyclohexene-1-carboxylate synthase, EC 2.2.1.9
   H+ + 2-Oxoglutarate + Isochorismate -> CO2 + 2-succinyl-5-enolpyruvyl-6-hydroxy-3-cyclohexene-1-carboxylate  (cytosol)
   Genes: SDY_2460

107. 2-succinyl-6-hydroxy-2,4-cyclohexadiene 1-carboxylate synthase, EC 4.2.99.20
   2-succinyl-5-enolpyruvyl-6-hydroxy-3-cyclohexene-1-carboxylate -> 2-Succinyl-6-hydroxy-2,4-cyclohexadiene-1-carboxylate + Pyruvate  (cytosol)
   Genes: SDY_2459

108. O-succinylbenzoate-CoA synthase, EC 4.2.1.113
   2-Succinyl-6-hydroxy-2,4-cyclohexadiene-1-carboxylate -> H2O + o-Succinylbenzoate  (cytosol)
   Genes: SDY_2457

109. O-succinylbenzoate-CoA ligase, EC 6.2.1.26
   ATP + CoA + o-Succinylbenzoate -> AMP + Diphosphate + O-Succinylbenzoyl-CoA  (cytosol)
   Genes: SDY_2456

110. 1,4-dihydroxy-2-napthoyl-CoA synthase
   H+ + O-Succinylbenzoyl-CoA -> H2O + 1,4-dihydroxy-2-napthoyl-CoA  (cytosol)
   Genes: SDY_2458

111. 1,4-dihydroxy-2-napthoyl-CoA thioesterase
   1,4-dihydroxy-2-napthoyl-CoA + H2O -> H+ + CoA + 1,4-Dihydroxy-2-naphthoate  (cytosol)
   Genes: SDY_0684

112. Naphthoate synthase, EC 4.1.3.36
   O-Succinylbenzoyl-CoA -> CoA + 1,4-Dihydroxy-2-naphthoate  (cytosol)
   Genes: SDY_2458

113. 4-Hydroxy-L-threonine synthase, EC 4.2.3, 4.2.3.1
   H2O + O-Phospho-4-hydroxy-L-threonine -> 4-Hydroxy-L-threonine + Phosphate  (cytosol)
   Genes: SDY_0004

114. 4-Hydroxy-L-threonine kinase, EC 2.7.1
   4-Hydroxy-L-threonine + ATP -> H+ + ADP + O-Phospho-4-hydroxy-L-threonine  (cytosol)
   Genes: SDY_0003

115. 4-amino-2-methyl-5-phosphomethylpyrimidine synthetase
   5-amino-1-(5-phospho-D-ribosyl)imidazole + NAD+ + H2O -> 3 H+ + 4-Amino-2-methyl-5-phosphomethylpyrimidine + NADH + 2 Formate  (cytosol)
   Genes: SDY_3732

116. Phosphomethylpyrimidine kinase, EC 2.7.4.7
   ATP + 4-Amino-2-methyl-5-phosphomethylpyrimidine -> 2-Methyl-4-amino-5-hydroxymethylpyrimidine diphosphate + ADP  (cytosol)
   Genes: SDY_2277

117. 2-Methyl-4-amino-5-hydroxymethylpyrimidine diphosphatase
   H2O + 2-Methyl-4-amino-5-hydroxymethylpyrimidine diphosphate -> Phosphate + H+ + 4-Amino-2-methyl-5-phosphomethylpyrimidine  (cytosol)
   Genes: SDY_0383 or SDY_2018

118. Aspartate 1-decarboxylase, EC 4.1.1.11, 4.1.1.15
   H+ + L-Aspartate -> CO2 + beta-Alanine  (cytosol)
   Genes: SDY_0041

119. Pantothenate synthase, EC 6.3.2.1
   (R)-Pantoate + beta-Alanine + ATP -> AMP + H+ + Diphosphate + (R)-Pantothenate  (cytosol)
   Genes: SDY_0155

120. Pantothenate kinase, EC 2.7.1.33
   ATP + (R)-Pantothenate -> H+ + ADP + D-4'-Phosphopantothenate  (cytosol)
   Genes: SDY_3754

121. Phosphopantothenate-cysteine ligase, EC 6.3.2.5
   L-Cysteine + D-4'-Phosphopantothenate + CTP -> H+ + Diphosphate + CMP + N-((R)-4-Phosphopantothenoyl)-L-cysteine  (cytosol)
   Genes: SDY_4069

122. Phosphopantothenoylcysteine decarboxylase, EC 4.1.1.36
   H+ + N-((R)-4-Phosphopantothenoyl)-L-cysteine -> Pantetheine 4'-phosphate + CO2  (cytosol)
   Genes: SDY_4069

123. Pantetheine-phosphate adenylyltransferase, EC 2.7.7.3
   H+ + ATP + Pantetheine 4'-phosphate -> Dephospho-CoA + Diphosphate  (cytosol)
   Genes: SDY_4064

124. Dephospho-CoA kinase, EC 2.7.1.24
   ATP + Dephospho-CoA -> H+ + CoA + ADP  (cytosol)
   Genes: SDY_0133

125. L-aspartate oxidase
   L-Aspartate + Ubiquinone-8 -> H+ + Iminoaspartate + Ubiquinol-8  (cytosol)
   Genes: SDY_2815

126. Quinolinate synthase, EC 2.5.1.72
   Dihydroxyacetone phosphate + Iminoaspartate -> Phosphate + Quinolinate + 2 H2O  (cytosol)
   Genes: SDY_0694

127. Nicotinate-nucleotide diphosphorylase (carboxylating), EC 2.4.2.19
   2 H+ + 5-Phospho-alpha-D-ribose 1-diphosphate + Quinolinate -> CO2 + Diphosphate + Nicotinate D-ribonucleotide  (cytosol)
   Genes: SDY_0139

128. Nicotinate-nucleotide dimethylbenzimidazole phosphoribosyltransferase, EC 2.4.2.21
   Nicotinate D-ribonucleotide + 5,6-Dimethylbenzimidazole -> H+ + N1-(5-Phospho-alpha-D-ribosyl)-5,6-dimethylbenzimidazole + Nicotinate  (cytosol)
   Genes: SDY_2242

129. Alpha-ribazole 5-phosphate phosphatase, EC 3.1.3.73
   N1-(5-Phospho-alpha-D-ribosyl)-5,6-dimethylbenzimidazole + H2O -> Phosphate + N1-(alpha-D-ribosyl)-5,6-dimethylbenzimidazole  (cytosol)
   Genes: cobC

130. Adenosylcobalamin 5'-phosphate synthase, EC 2.7.8.26
   N1-(alpha-D-ribosyl)-5,6-dimethylbenzimidazole + Adenosine-GDP-cobinamide -> Adenosylcobalamin + H+ + GMP  (cytosol)
   Genes: SDY_2241

131. Cob(I)alamin adenosyltransferase, EC 2.5.1.17
   Cob(I)alamin + H+ + ATP <-> Adenosylcobalamin + Inorganic triphosphate  (cytosol)
   Genes: SDY_1340

132. Cobinamide adenyltransferase, EC 2.5.1.17
   H+ + ATP + Cobinamide <-> Inorganic triphosphate + Adenosyl cobinamide  (cytosol)
   Genes: SDY_1340

133. Adenosyl cobinamide kinase, EC 2.7.1.156
   ATP + Adenosyl cobinamide -> H+ + ADP + Adenosyl cobinamide phosphate  (cytosol)
   Genes: SDY_2240

134. Adenosyl cobinamide phosphate guanyltransferase, EC 2.7.7.62
   H+ + Adenosyl cobinamide phosphate + GTP -> Diphosphate + Adenosine-GDP-cobinamide  (cytosol)
   Genes: SDY_2240

135. Adenosylcobalamin phosphate synthase
   N1-(5-Phospho-alpha-D-ribosyl)-5,6-dimethylbenzimidazole + Adenosine-GDP-cobinamide -> H+ + Adenosylcobalamin-phosphate + GMP  (cytosol)
   Genes: SDY_2241

136. Adenosylcobalamin phosphate phosphatase
   Adenosylcobalamin-phosphate [cytosol] + H2O [periplasm] -> Adenosylcobalamin [cytosol] + Phosphate [periplasm]
   Genes: cobC

137. Nicotinic acid mononucleotide pyrophosphorylase, EC 6.3.4.21
   ATP + 5-Phospho-alpha-D-ribose 1-diphosphate + Nicotinate + H2O -> Phosphate + Nicotinate D-ribonucleotide + Diphosphate + ADP  (cytosol)
   Genes: SDY_2326

138. L-aspartate oxidase
   L-Aspartate + Menaquinone 8 -> H+ + Menaquinol 8 + Iminoaspartate  (cytosol)
   Genes: SDY_2815

139. L-aspartate oxidase, EC 1.5.99
   L-Aspartate + Fumarate -> H+ + Succinate + Iminoaspartate  (cytosol)
   Genes: SDY_2815

140. L-aspartate oxidase, EC 1.4.3.16
   L-Aspartate + O2 -> H+ + Iminoaspartate + Hydrogen peroxide  (cytosol)
   Genes: SDY_2815

141. Chorismate pyruvate lyase, EC 4.1.3.40
   chorismate -> Pyruvate + 4-Hydroxybenzoate  (cytosol)
   Genes: SDY_4535

142. Cyclic pyranopterin monophosphate synthase, EC 4.1.99.18
   H2O + GTP -> cyclic pyranopterin monophosphate + Diphosphate  (cytosol)
   Genes: SDY_0825 and SDY_0823

143. 3,4-Dihydroxy-2-butanone-4-phosphate synthase, EC 4.1.99.12
   D-Ribulose 5-phosphate -> Formate + 3,4-dihydroxy-2-butanone 4-phosphate + H+  (cytosol)
   Genes: SDY_3226

144. Riboflavin synthase, EC 2.5.1.78, 2.5.1.9
   3,4-dihydroxy-2-butanone 4-phosphate + 4-(1-D-Ribitylamino)-5-aminouracil -> Phosphate + 2 H2O + 6,7-Dimethyl-8-(1-D-ribityl)lumazine  (cytosol)
   Genes: SDY_1888

145. Riboflavin synthase, EC 2.5.1.9
   2 6,7-Dimethyl-8-(1-D-ribityl)lumazine -> Riboflavin + 4-(1-D-Ribitylamino)-5-aminouracil  (cytosol)
   Genes: SDY_0319

146. Flavin reductase, EC 1.5.1.30, 1.5.1.41
   Riboflavin + H+ + NADPH -> NADP+ + Reduced riboflavin  (cytosol)
   Genes: SDY_3901 or (SDY_2965 and SDY_2966)

147. Flavin reductase (NAD), EC 1.5.1.36, 1.5.1.41
   Riboflavin + NADH + H+ -> NAD+ + Reduced riboflavin  (cytosol)
   Genes: SDY_3901

148. Riboflavin kinase, EC 2.7.1.26
   ATP + Riboflavin -> H+ + ADP + FMN  (cytosol)
   Genes: SDY_0047

149. FMN adenylyltransferase, EC 2.7.7.2
   H+ + ATP + FMN -> Diphosphate + FAD  (cytosol)
   Genes: SDY_0047

150. FMN reductase, EC 1.5.1.-, 1.5.1.36, 1.5.1.39
   H+ + FMN + NADH -> Reduced FMN + NAD+  (cytosol)
   Genes: SDY_2319 or SDY_3901

151. FMN reductase, EC 1.5.1.-, 1.5.1.38, 1.5.1.39
   H+ + NADPH + FMN -> Reduced FMN + NADP+  (cytosol)
   Genes: SDY_3901 or SDY_2319 or (SDY_2965 and SDY_2966)

152. 2,3-dihydroxybenzoylserine hydrolase
   H2O + 2,3-dihydroxybenzoylserine -> L-Serine + 2,3-Dihydroxybenzoate  (cytosol)

153. 2,3-dihydro-2,3-dihydroxybenzoate dehydrogenase, EC 1.3.1.28
   NAD+ + 2,3-Dihydro-2,3-dihydroxybenzoate <-> H+ + NADH + 2,3-Dihydroxybenzoate  (cytosol)
   Genes: SDY_0527

154. 2,3-dihydroxybenzoate adenylate synthase, EC 2.7.7.58
   H+ + ATP + 2,3-Dihydroxybenzoate -> Diphosphate + (2,3-Dihydroxybenzoyl)adenylate  (cytosol)
   Genes: SDY_0525

155. Enterochelin synthase
   3 L-seryl-AMP + 3 (2,3-Dihydroxybenzoyl)adenylate -> 6 AMP + 9 H+ + Enterochelin  (cytosol)
   Genes: SDY_0511

156. (L-seryl)adenylate synthase
   ATP + H+ + L-Serine <-> L-seryl-AMP + Diphosphate  (cytosol)
   Genes: SDY_0515

157. Erythrose 4-phosphate dehydrogenase, EC 1.2.1.72
   NAD+ + D-Erythrose 4-phosphate + H2O <-> 2 H+ + NADH + 4-Phospho-D-erythronate  (cytosol)
   Genes: SDY_3155 or SDY_1488

158. Erythronate 4-phosphate (4per) dehydrogenase, EC 1.1.1.290
   4-Phospho-D-erythronate + NAD+ <-> 2-Oxo-3-hydroxy-4-phosphobutanoate + H+ + NADH  (cytosol)
   Genes: SDY_2519

159. FAD reductase, EC 1.5.1.36, 1.5.1.37, 1.5.1.45
   H+ + FAD + NADH -> FADH2 + NAD+  (cytosol)
   Genes: SDY_3901

160. FAD reductase, EC 1.5.1.30, 1.5.1.45
   H+ + FAD + NADPH -> FADH2 + NADP+  (cytosol)
   Genes: SDY_2965 and SDY_2966

161. GDP diphosphokinase, EC 2.7.6.5
   ATP + GDP -> AMP + Guanosine 3',5'-bis(diphosphate) + H+  (cytosol)
   Genes: SDY_3001 or SDY_4082

162. Guanosine-3',5'-bis(diphosphate) 3'-diphosphatase, EC 3.1.7.2
   Guanosine 3',5'-bis(diphosphate) + H2O -> GDP + Diphosphate  (cytosol)
   Genes: SDY_4082

163. Glutathione hydralase (periplasmic), EC 3.4.19, 3.4.19.13
   H2O + Reduced glutathione -> L-Glutamate + Cys-Gly  (periplasm)
   Genes: SDY_3595

164. GTP cyclohydrolase I, EC 3.5.4.16
   H2O + GTP -> H+ + 2-Amino-4-hydroxy-6-(erythro-1,2,3-trihydroxypropyl)dihydropteridine triphosphate + Formate  (cytosol)
   Genes: SDY_2127

165. 6-carboxy-5,6,7,8-tetrahydropterin synthase, EC 4.1.2.50
   2-Amino-4-hydroxy-6-(erythro-1,2,3-trihydroxypropyl)dihydropteridine triphosphate + H2O -> H+ + Inorganic triphosphate + 6-carboxy-5,6,7,8-tetrahydropterin + Acetaldehyde  (cytosol)
   Genes: SDY_2967

166. 7-deaza-7-carboxyguanine synthase, EC 4.3.99.3
   H+ + 6-carboxy-5,6,7,8-tetrahydropterin -> Ammonium + 7-deaza-7-carboxyguanine  (cytosol)

167. 7-cyano-7-carbaguanine synthase, EC 6.3.4.20
   ATP + Ammonium + 7-deaza-7-carboxyguanine -> Phosphate + H+ + 7-cyano-7-carbaguanine + ADP + H2O  (cytosol)
   Genes: SDY_0286

168. 7-cyano-7-deazaguanine reductase, EC 1.7.1.13
   3 H+ + 7-cyano-7-carbaguanine + 2 NADPH -> 2 NADP+ + 7-aminomethyl-7-deazaguanine  (cytosol)
   Genes: SDY_3011

169. Dihydroneopterin triphosphate 2'-epimerase, EC 5.1.99.
   2-Amino-4-hydroxy-6-(erythro-1,2,3-trihydroxypropyl)dihydropteridine triphosphate <-> dihydromonapterin-triphosphate  (cytosol)
   Genes: SDY_2500

170. Dihydroneopterin triphosphate pyrophosphatase, EC 3.6.1.67
   2-Amino-4-hydroxy-6-(erythro-1,2,3-trihydroxypropyl)dihydropteridine triphosphate + H2O -> H+ + Dihydroneopterin monophosphate + Diphosphate  (cytosol)
   Genes: SDY_0129 or SDY_1152

171. Dihydroneopterin monophosphate dephosphorylase, EC 3.6.1, 3.6.1.-
   Dihydroneopterin monophosphate + H2O -> Dihydroneopterin + Phosphate  (cytosol)

172. Dihydroneopterin aldolase reversible, EC 4.1.2.25
   Dihydroneopterin <-> 6-hydroxymethyl dihydropterin + Glycolaldehyde  (cytosol)
   Genes: SDY_3241

173. 6-hydroxymethyl-dihydropterin pyrophosphokinase, EC 2.7.6.3
   6-hydroxymethyl dihydropterin + ATP -> H+ + AMP + 6-hydroxymethyl-dihydropterin pyrophosphate  (cytosol)
   Genes: SDY_0158

174. Dihydroneopterin epimerase
   Dihydroneopterin <-> Dihydromonapterin  (cytosol)
   Genes: SDY_3241

175. Dihydromonapterin reductase
   H+ + Dihydromonapterin + NADPH -> Tetrahydromonapterin + NADP+  (cytosol)
   Genes: SDY_1547

176. GTP cyclohydrolase II (25drapp), EC 3.5.4.25
   GTP + 3 H2O -> 2 H+ + 2,5-Diamino-6-(ribosylamino)-4-(3H)-pyrimidinone 5'-phosphate + Diphosphate + Formate  (cytosol)
   Genes: SDY_1353

177. Diaminohydroxyphosphoribosylaminopryrimidine deaminase (25drapp), EC 3.5.4.26
   2,5-Diamino-6-(ribosylamino)-4-(3H)-pyrimidinone 5'-phosphate + H+ + H2O -> 5-Amino-6-(5'-phosphoribosylamino)uracil + Ammonium  (cytosol)
   Genes: SDY_0320

178. 5-amino-6-(5-phosphoribosylamino)uracil reductase, EC 1.1.1.193
   5-Amino-6-(5'-phosphoribosylamino)uracil + H+ + NADPH -> 5-Amino-6-(5'-phosphoribitylamino)uracil + NADP+  (cytosol)
   Genes: SDY_0320

179. Pyrimidine phosphatase, EC 3.1.3.-, 3.1.3.104
   5-Amino-6-(5'-phosphoribitylamino)uracil + H2O -> Phosphate + 4-(1-D-Ribitylamino)-5-aminouracil  (cytosol)

180. GTP diphosphokinase, EC 2.7.6.5
   ATP + GTP -> AMP + H+ + Guanosine 3'-diphosphate 5'-triphosphate  (cytosol)
   Genes: SDY_3001

181. Guanosine 3'-diphosphate 5'-triphosphate 3'-diphosphatase, EC 3.1.7.2
   H2O + Guanosine 3'-diphosphate 5'-triphosphate -> GTP + Diphosphate  (cytosol)
   Genes: SDY_4082

182. Guanosine-5'-triphosphate,3'-diphosphate diphosphatase, EC 3.6.1.11, 3.6.1.40
   Guanosine 3'-diphosphate 5'-triphosphate + H2O -> H+ + Phosphate + Guanosine 3',5'-bis(diphosphate)  (cytosol)
   Genes: SDY_3970

183. Hydroxyethylthiazole kinase, EC 2.7.1.50
   4-Methyl-5-(2-hydroxyethyl)-thiazole + ATP -> H+ + ADP + 4-Methyl-5-(2-phosphoethyl)-thiazole  (cytosol)
   Genes: SDY_2278

184. Hydroxymethylpyrimidine kinase (ATP), EC 2.7.1.49
   ATP + 4-Amino-5-hydroxymethyl-2-methylpyrimidine -> H+ + ADP + 4-Amino-2-methyl-5-phosphomethylpyrimidine  (cytosol)
   Genes: SDY_2277 or SDY_2615

185. Isochorismate synthase, EC 5.4.4.2
   chorismate <-> Isochorismate  (cytosol)
   Genes: SDY_2461

186. Isochorismatase, EC 3.3.2.1
   H2O + Isochorismate -> 2,3-Dihydro-2,3-dihydroxybenzoate + Pyruvate  (cytosol)
   Genes: SDY_0526

187. ICHORSi
   chorismate -> Isochorismate  (cytosol)
   Genes: SDY_0524

188. Lipoate-ATP adenylate transferase, EC 2.7.7.63, 6.3.1.20
   ATP + Lipoate -> lipoyl-AMP + Diphosphate  (cytosol)
   Genes: SDY_4647

189. Lipoyl-adenylate protein ligase
   lipoyl-AMP -> lipoate (protein bound) + AMP  (cytosol)
   Genes: SDY_4647

190. Lipoyl(octanoyl) transferase
   H+ + Octanoyl-ACP (n-C8:0ACP) -> acyl carrier protein + octanoate (protein bound)  (cytosol)
   Genes: SDY_0552

191. Malonyl-CoA methyltransferase
   S-Adenosyl-L-methionine + Malonyl-CoA -> malonyl-CoA methyl ester + S-Adenosyl-L-homocysteine  (cytosol)
   Genes: SDY_0829

192. 3-Oxo-glutaryl-[ACP] methyl ester synthase
   malonyl-CoA methyl ester + Malonyl-[acyl-carrier protein] + H+ -> CO2 + 3-Oxo-glutaryl-[acyl-carrier protein] methyl ester + CoA  (cytosol)
   Genes: SDY_2059

193. 3-Oxo-glutaryl-[ACP] methyl ester reductase
   H+ + 3-Oxo-glutaryl-[acyl-carrier protein] methyl ester + NADPH -> NADP+ + 3-Hydroxyglutaryl-[acyl-carrier protein] methyl ester  (cytosol)
   Genes: SDY_2057

194. 3-Oxo-glutaryl-[ACP] methyl ester dehydratase, EC 4.2.1.59
   3-Hydroxyglutaryl-[acyl-carrier protein] methyl ester -> H2O + Enoylglutaryl-[acyl-carrier protein] methyl ester  (cytosol)
   Genes: SDY_0196

195. Enoylglutaryl-[ACP] methyl ester reductase, EC 1.3.1.10
   H+ + Enoylglutaryl-[acyl-carrier protein] methyl ester + NADPH -> NADP+ + Glutaryl-[acyl-carrier protein] methyl ester  (cytosol)
   Genes: SDY_1368

196. 3-Oxo-pimeloyl-[ACP] methyl ester synthase
   H+ + Malonyl-[acyl-carrier protein] + Glutaryl-[acyl-carrier protein] methyl ester -> 3-Oxo-pimeloyl-[acyl-carrier protein] methyl ester + CO2 + acyl carrier protein  (cytosol)
   Genes: SDY_2522

197. 3-Oxo-pimeloyl-[ACP] methyl ester reductase
   H+ + 3-Oxo-pimeloyl-[acyl-carrier protein] methyl ester + NADPH -> 3-Hydroxypimeloyl-[acyl-carrier protein] methyl ester + NADP+  (cytosol)
   Genes: SDY_2057

198. 3-Oxo-pimeloyl-[ACP] methyl ester dehydratase, EC 4.2.1.59
   3-Hydroxypimeloyl-[acyl-carrier protein] methyl ester -> H2O + Enoylpimeloyl-[acyl-carrier protein] methyl ester  (cytosol)
   Genes: SDY_0196

199. Enoylpimeloyl-[ACP] methyl ester reductase, EC 1.3.1.10
   H+ + Enoylpimeloyl-[acyl-carrier protein] methyl ester + NADPH -> NADP+ + Pimeloyl-[acyl-carrier protein] methyl ester  (cytosol)
   Genes: SDY_1368

200. Pimeloyl-[ACP] methyl ester esterase, EC 3.1.1.85
   Pimeloyl-[acyl-carrier protein] methyl ester + H2O -> Methanol + Pimeloyl-[acyl-carrier protein]  (cytosol)
   Genes: SDY_3663

201. 3-methyl-2-oxobutanoate hydroxymethyltransferase, EC 2.1.2.11
   5,10-Methylenetetrahydrofolate + 3-Methyl-2-oxobutanoate + H2O -> 5,6,7,8-Tetrahydrofolate + 2-Dehydropantoate  (cytosol)
   Genes: SDY_0154

202. 2-dehydropantoate 2-reductase, EC 1.1.1.169
   H+ + 2-Dehydropantoate + NADPH -> (R)-Pantoate + NADP+  (cytosol)
   Genes: SDY_0305 or SDY_3974

203. NAD diphosphatase, EC 3.6.1.22, 3.6.1.9
   NAD+ + H2O -> 2 H+ + AMP + NMN  (cytosol)
   Genes: SDY_3730 or SDY_2608

204. Nicotinamide-nucleotide adenylyltransferase, EC 2.7.7.1, 2.7.7.18
   ATP + H+ + NMN -> Diphosphate + NAD+  (cytosol)
   Genes: SDY_4651 or SDY_0561

205. Nicotinamide-nucleotide amidase, EC 3.5.1.42
   NMN + H2O -> Ammonium + Nicotinate D-ribonucleotide  (cytosol)

206. NMN nucleosidase, EC 3.2.2.14
   NMN + H2O -> H+ + alpha-D-Ribose 5-phosphate + Nicotinamide  (cytosol)

207. Nicotinamidase, EC 3.5.1.19
   H2O + Nicotinamide -> Ammonium + Nicotinate  (cytosol)
   Genes: SDY_1505

208. NAD kinase, EC 2.7.1.23
   NAD+ + ATP -> H+ + ADP + NADP+  (cytosol)
   Genes: SDY_2788

209. NAD nucleosidase, EC 3.2.2.5, 3.2.2.6, 3.5.1.-
   NAD+ + H2O -> H+ + ADPribose + Nicotinamide  (cytosol)

210. NADP phosphatase, EC 3.1.3.-, 3.1.3.1, 3.1.3.2
   H2O + NADP+ -> Phosphate + NAD+  (cytosol)

211. NAD synthase (nh3), EC 6.3.1.5, 6.3.5.1
   Ammonium + ATP + Deamino-NAD+ -> H+ + AMP + NAD+ + Diphosphate  (cytosol)
   Genes: SDY_1540

212. Octanoate non-lipoylated apo domain ligase
   ATP + octanoate (n-C8:0) + H+ -> AMP + octanoate (protein bound) + Diphosphate  (cytosol)
   Genes: SDY_4647

213. Pyridoxine kinase, EC 2.7.1.35
   ATP + Pyridoxine -> H+ + ADP + Pyridoxine 5'-phosphate  (cytosol)
   Genes: SDY_2615

214. S-Formylglutathione hydralase, EC 3.1.2.12
   S-Formylglutathione + H2O -> Reduced glutathione + H+ + Formate  (cytosol)
   Genes: SDY_2112

215. Thiamine kinase, EC 2.7.1.89
   ATP + Thiamin -> H+ + ADP + Thiamin monophosphate  (cytosol)
   Genes: SDY_2044

216. Tyrosine lyase, EC 4.1.99.19
   L-Tyrosine + NADPH + S-Adenosyl-L-methionine -> p-Cresol + H+ + L-Methionine + 5'-Deoxyadenosine + NADP+ + dehydroglycine  (cytosol)
   Genes: SDY_3736

217. Biotin sulfoxide reductase
   H+ + d-biotin d-sulfoxide + NADH -> Biotin + NAD+ + H2O  (cytosol)
   Genes: SDY_4352

218. Nmn hydrolysis, EC 3.1.3.-, 3.1.3.5
   NMN + H2O -> Phosphate + N-Ribosylnicotinamide  (extracellular)
   Genes: SDY_2967

219. Ribosylnicotinamide kinase, EC 2.7.1.22
   ATP + N-Ribosylnicotinamide -> H+ + ADP + NMN  (cytosol)
   Genes: SDY_4651

220. Biotin sulfoxide reductase, EC 1.-.-.-
   H+ + d-biotin d-sulfoxide + NADPH -> Biotin + NADP+ + H2O  (cytosol)
   Genes: SDY_4352